One subsystem of AGORA2 Salmonella enterica subsp enterica serovar Newport str SH111077, a genome-scale metabolic model of Salmonella enterica subsp enterica serovar Newport str SH111077, version 2.01: 5 reactions and 4 genes.

1. GD1b synthase
   CMP-N-acetyl-beta-neuraminate(2-) + ganglioside GM1 ⇌ CMP + GD1b + proton  (cytosol)
   Genes: WP_000348076.1 or G206_RS36485

2. GD2 synthase
   N-Acetyl-D-galactosaminyl-1,4-beta-N-acetylneuraminyl-2,3-alpha-D- galactosyl-1,4-beta-D-glucosylceramide + CMP-N-acetyl-beta-neuraminate(2-) ⇌ CMP + GD2 + proton  (cytosol)
   Genes: WP_000348076.1 or G206_RS36485

3. GQ1 synthase
   CMP-N-acetyl-beta-neuraminate(2-) + GT1a ⇌ CMP + GQ1 + proton  (cytosol)
   Genes: WP_000348076.1 or G206_RS36485

4. GT1b synthase
   CMP-N-acetyl-beta-neuraminate(2-) + N-acetylneuraminosyl-D-galactosyl-N-acetyl-D-galactosaminyl-(N-acetylneuraminosyl)-D-galactosyl-D-glucosylceramide dianion ⇌ CMP + GT1b + proton  (cytosol)
   Genes: WP_000348076.1 or G206_RS36485

5. Sialidase, Cytosol (Neu2)
   GT1b + Water → N-acetylneuraminate + GD1b  (cytosol)
   Genes: WP_000871555.1 or G206_RS30820
   MetaNetX MNXR85310

Subsystem: O-glycan degradation